Citric Acid Cycle in Lactobacillus crispatus ST1
Subsystem of EMBL GEMs Lactobacillus crispatus ST1, a genome-scale metabolic model of Lactobacillus crispatus ST1. It holds 6 reactions and 6 genes.
The model file names no subsystems; reactions are grouped by the subsystem or pathway that their identifiers have in BiGG, VMH, KEGG or MetaCyc, so a group may be only a fragment of its pathway.

reaction | equation | compartment | EC | gene rule | PMID
Citrate lyase | Citrate => Acetate + Oxaloacetate | cytosol | 4.1.3.6 | citD and citE and WP_035449615.1 | -
Malate dehydrogenase | L-Malate + NAD+ <=> H+ + NADH + Oxaloacetate | cytosol | 1.1.1.37 | E6A57_RS07515 or WP_013086439.1 | -
Fumarase | Fumarate + H2O <=> L-Malate | cytosol | 4.2.1.2 | E6A57_RS04890 | -
2 oxoglutarate decarboxylase | 2-Oxoglutarate + H+ => CO2 + Succinic semialdehyde | cytosol | 4.1.1.71 | - | -
Succinate dehydrogenase | FADH2 + Fumarate => FAD + Succinate | cytosol | 1.3.5.1 | - | -
Succinyl-CoA synthetase (ADP-forming) | ATP + CoA + Succinate <=> ADP + Phosphate + Succinyl-CoA | cytosol | 6.2.1.5 | - | -

Genes: citD, citE, WP_035449615.1, E6A57_RS04890, E6A57_RS07515, WP_013086439.1